Murein Biosynthesis in Escherichia coli str. K-12 substr. MG1655
Subsystem of THZPSN3 (BioSystemsUM/BioISO), a genome-scale metabolic model of Escherichia coli str. K-12 substr. MG1655. It holds 15 reactions and 10 genes.

1. murein polymerizing transglycosylase
   2 Undecaprenyl-diphospho-N-acetylmuramoyl-(N-acetylglucosamine)-L-ala-D-glu-meso-2,6-diaminopimeloyl-D-ala-D-ala [cytoplasm] -> 2 H+ [cytoplasm] + 2 Undecaprenyl diphosphate [cytoplasm] + two linked disacharide pentapeptide murein units (uncrosslinked, middle of chain) [periplasm]
   Genes: (mrcA and murJ) or (mrcB and murJ) or (murJ and pbpC)

2. murein crosslinking transpeptidase 1A:(A2pm->D-ala) (periplasm)
   two linked disacharide pentapeptide murein units (uncrosslinked, middle of chain) -> D-Alanine + two disacharide linked murein units, pentapeptide crosslinked tetrapeptide (A2pm->D-ala) (middle of chain)  (periplasm)
   Genes: ftsI or mrdA or mrcB or mrcA

3. murein D,D-carboxypeptidase (murein5px4p) (periplasm), EC 3.4.16.4
   H2O + two disacharide linked murein units, pentapeptide crosslinked tetrapeptide (A2pm->D-ala) (middle of chain) -> D-Alanine + two disacharide linked murein units, tetrapeptide corsslinked tetrapeptide (A2pm->D-ala) (middle of chain)  (periplasm)
   Genes: dacA or dacB or dacC or dacD

4. murein L,D-carboxypeptidase (murein5px4p) (periplasm), EC 3.4.17.13
   H2O + two disacharide linked murein units, pentapeptide crosslinked tetrapeptide (A2pm->D-ala) (middle of chain) -> D-Alanyl-D-alanine + two disacharide linked murein units, tripeptide crosslinked tetrapeptide (A2pm->D-ala) (middle of chain)  (periplasm)

5. murein crosslinking transpeptidase 1B:(A2pm->A2pm) (periplasm)
   two linked disacharide pentapeptide murein units (uncrosslinked, middle of chain) -> D-Alanyl-D-alanine + two disacharide linked murein units, pentapeptide corsslinked tripeptide (A2pm->A2pm) (middle of chain)  (periplasm)
   Genes: mrcB or mrcA

6. murein L,D-carboxypeptidase (murein5px3p) (periplasm), EC 3.4.17.13
   H2O + two disacharide linked murein units, pentapeptide corsslinked tripeptide (A2pm->A2pm) (middle of chain) -> D-Alanyl-D-alanine + two disacharide linked murein units, tripeptide crosslinked tripeptide (A2pm->A2pm) (middle of chain)  (periplasm)

7. murein D,D-carboxypeptidase (murein5p5p) (periplasm), EC 3.4.16.4
   H2O + two linked disacharide pentapeptide murein units (uncrosslinked, middle of chain) -> D-Alanine + two linked disacharide pentapeptide and tetrapeptide murein units (uncrosslinked, middle of chain)  (periplasm)
   Genes: dacA or dacB or dacC or dacD

8. murein D,D-carboxypeptidase (murein5p4p) (periplasm), EC 3.4.16.4
   H2O + two linked disacharide pentapeptide and tetrapeptide murein units (uncrosslinked, middle of chain) -> D-Alanine + two linked disacharide tetrapeptide murein units (uncrosslinked, middle of chain)  (periplasm)
   Genes: dacA or dacB or dacC or dacD

9. murein L,D-carboxypeptidase (murein4p4p) (periplasm), EC 3.4.17.13
   H2O + two linked disacharide tetrapeptide murein units (uncrosslinked, middle of chain) -> D-Alanine + two linked disacharide tetrapeptide and tripeptide murein units (uncrosslinked, middle of chain)  (periplasm)

10. murein L,D-carboxypeptidase (murein4p3p) (periplasm), EC 3.4.17.13
   H2O + two linked disacharide tetrapeptide and tripeptide murein units (uncrosslinked, middle of chain) -> D-Alanine + two linked disacharide tripeptide murein units (uncrosslinked, middle of chain)  (periplasm)

11. murein L,D-carboxypeptidase (murein5p5p) (periplasm), EC 3.4.17.13
   H2O + two linked disacharide pentapeptide murein units (uncrosslinked, middle of chain) -> D-Alanyl-D-alanine + two linked disacharide pentapeptide and tripeptide murein units (uncrosslinked, middle of chain)  (periplasm)

12. murein D,D-carboxypeptidase (murein5p3p) (periplasm), EC 3.4.16.4
   H2O + two linked disacharide pentapeptide and tripeptide murein units (uncrosslinked, middle of chain) -> D-Alanine + two linked disacharide tetrapeptide and tripeptide murein units (uncrosslinked, middle of chain)  (periplasm)
   Genes: dacA or dacB or dacC or dacD

13. murein polymerizing transglycosylase 2 (three linked units)
   Undecaprenyl-diphospho-N-acetylmuramoyl-(N-acetylglucosamine)-L-ala-D-glu-meso-2,6-diaminopimeloyl-D-ala-D-ala [cytoplasm] + two linked disacharide pentapeptide murein units (uncrosslinked, middle of chain) [periplasm] -> H+ [cytoplasm] + Undecaprenyl diphosphate [cytoplasm] + three linked disacharide pentapeptide murein units (uncrosslinked, middle of chain) [periplasm]
   Genes: (mrcA and murJ) or (mrcB and murJ) or (murJ and pbpC)

14. murein crosslinking transpeptidase 1A:(A2pm->D-ala) (periplasm)
   three linked disacharide pentapeptide murein units (uncrosslinked, middle of chain) -> 2 D-Alanine + three disacharide linked murein units (pentapeptide crosslinked tetrapeptide (A2pm->D-ala) tetrapeptide corsslinked tetrapeptide (A2pm->D-ala)) (middle of chain)  (periplasm)
   Genes: ftsI or mrdA or mrcA or mrcB

15. murein D,D-carboxypeptidase (murein5px4px4p) (periplasm), EC 3.4.16.4
   H2O + three disacharide linked murein units (pentapeptide crosslinked tetrapeptide (A2pm->D-ala) tetrapeptide corsslinked tetrapeptide (A2pm->D-ala)) (middle of chain) -> D-Alanine + three disacharide linked murein units (tetrapeptide crosslinked tetrapeptide (A2pm->D-ala) & tetrapeptide corsslinked tetrapeptide (A2pm->D-ala)) (middle of chain)  (periplasm)
   Genes: dacA or dacB or dacC or dacD